One subsystem of Lactobacillus delbrueckii subsp. lactis strain CNRZ700 (Tjmoutinho/Lactobacillus), a genome-scale metabolic model of Lactobacillus delbrueckii subsp. lactis: 3 reactions and 4 genes.
The model file names no subsystems; reactions are grouped by the subsystem or pathway that their identifiers have in BiGG, VMH, KEGG or MetaCyc, so a group may be only a fragment of its pathway.

1. UDP-N-acetylmuramate:L-alanine ligase (ADP-forming), EC 6.3.2.8
   ATP + L-Alanine + UDP-MurNAc => ADP + Phosphate + H+ + UDP-N-acetylmuramoyl-L-alanine  (cytosol)
   Genes: 29397_._10_._peg_._1976

2. UDP-N-acetylmuramoyl-L-alanine:D-glutamate ligase(ADP-forming), EC 6.3.2.9
   ATP + D-Glutamate + UDP-N-acetylmuramoyl-L-alanine => ADP + Phosphate + H+ + UDP-N-acetylmuramoyl-L-alanyl-D-glutamate  (cytosol)
   Genes: 29397_._10_._peg_._70

3. glutamate racemase, EC 5.1.1.3
   L-Glutamate <=> D-Glutamate  (cytosol)
   Genes: 29397_._10_._peg_._289 or 29397_._10_._peg_._924

Subsystem: D-Glutamine and D-glutamate metabolism